One subsystem of 1262748.0 (lanl/friendlyNets), a genome-scale metabolic model of Bacteroides sp. CAG:709: 3 reactions.
The model file names no subsystems; reactions are grouped by the subsystem or pathway that their identifiers have in BiGG, VMH, KEGG or MetaCyc, so a group may be only a fragment of its pathway.

1. RXN-8629, EC 1.8.1.4
   DIHYDROLIPOYL-GCVH + NAD => PROTEIN-LIPOYLLYSINE + NADH + H+  (cytosol)

2. glycine:H-protein-lipoyllysine oxidoreductase (decarboxylating, acceptor-amino-methylating), EC 1.4.4.2
   Glycine + H+ + PROTEIN-LIPOYLLYSINE => CO2 + AMINOMETHYLDIHYDROLIPOYL-GCVH  (cytosol)

3. [protein]-8-S-aminomethyldihydrolipoyllysine:tetrahydrofolate aminomethyltransferase (ammonia-forming), EC 2.1.2.10
   AMINOMETHYLDIHYDROLIPOYL-GCVH + Tetrahydrofolate => NH3 + 5-10-Methylenetetrahydrofolate + DIHYDROLIPOYL-GCVH  (cytosol)

Subsystem: glycine biosynthesis II